AGORA2 Salmonella enterica subsp enterica serovar Paratyphi A str GXS2268: Thiamine metabolism
Organism: Salmonella enterica subsp enterica serovar Paratyphi A str GXS2268
13 reactions and 14 genes.

- 5-amino-1-(5-phospho-D-ribosyl)imidazole + H2O → 4-Amino-5-hydroxymethyl-2-methylpyrimidine + glycolaldehyde + 0.5 O2 + phosphate in the cytosol. 4-amino-5-hydroxymethyl-2-methylpyrimidine synthetase, encoded by GXSPA_RS24820.
- 4-Amino-5-hydroxymethyl-2-methylpyrimidine + ATP → 4-Amino-2-methyl-5-phosphomethylpyrimidine + ADP + H+ in the cytosol. hydroxymethylpyrimidine kinase (ATP) (EC 2.7.1.49), encoded by GXSPA_RS10075.
- 4-Amino-2-methyl-5-phosphomethylpyrimidine + ATP → 2-Methyl-4-amino-5-hydroxymethylpyrimidine diphosphate + ADP in the cytosol. phosphomethylpyrimidine kinase (EC 2.7.4.7), encoded by 1072568.3.685_18.peg.
- 2-Methyl-4-amino-5-hydroxymethylpyrimidine diphosphate + 4-Methyl-5-(2-phosphoethyl)-thiazole + H+ → Diphosphate + Thiamin monophosphate in the cytosol. thiamine-phosphate diphosphorylase (EC 2.5.1.3), encoded by GXSPA_RS24815.
- ATP + Thiamin monophosphate → ADP + Thiamine diphosphate in the cytosol. thiamine-phosphate kinase (EC 2.7.4.16), encoded by GXSPA_RS17180.
- 2-Methyl-4-amino-5-hydroxymethylpyrimidine diphosphate + 4-Methyl-5-[2-(phosphonooxy)ethyl]-1,3-thiazole-2-carboxylate + 2 H+ ⇌ CO2 + Diphosphate + Thiamin monophosphate in the cytosol. Thiamine-phosphate diphosphorylase, encoded by 1072568.3.4181_5.peg.
- 5-amino-1-(5-phospho-D-ribosyl)imidazole + H2O + NAD+ → 4-Amino-2-methyl-5-phosphomethylpyrimidine + 2 Formate + 3 H+ + NADH in the cytosol. 4-amino-2-methyl-5-phosphomethylpyrimidine synthetase, no gene assigned.
- 5-amino-1-(5-phospho-D-ribosyl)imidazole + S-Adenosyl-L-methionine → 4-Amino-2-methyl-5-phosphomethylpyrimidine + carbon monoxide + 5-Deoxyadenosine + Formate + 2 H+ + L-methionine in the cytosol. 4-amino-2-methyl-5-phosphomethylpyrimidine synthetase, encoded by 1072568.3.4182_16.peg.
- 4-Methyl-5-(2-hydroxyethyl)-thiazole + ATP → 4-Methyl-5-(2-phosphoethyl)-thiazole + ADP + H+ in the cytosol. hydroxyethylthiazole kinase (EC 2.7.1.50), encoded by GXSPA_RS10070.
- Adenylyl-[ThiS protein] + S-sulfanylcysteine-[IscS protein] + NADPH ⇌ AMP + HS-[IscS protein] + NADP+ + Thiocarboxy-[ThiS protein] in the cytosol. tRNA uracil 4-sulfurtransferase, encoded by 1072568.3.2384_21.peg.
- 1-deoxy-D-xylulose 5-phosphate + Iminoglycine + Thiocarboxy-[ThiS protein] ⇌ 2-[(2R,5Z)-2-Carboxy-4-methylthiazol-5(2H)-ylidene]ethyl phosphate + 2 H2O + H+ + [ThiS protein] in the cytosol. Thiazole synthase, encoded by 1072568.3.4178.peg.
- ATP + L-cysteine + 1-deoxy-D-xylulose 5-phosphate + L-tyrosine → 4-Hydroxy-benzyl alcohol + 4-Methyl-5-(2-phosphoethyl)-thiazole + L-alanine + AMP + CO2 + H2O + H+ + Diphosphate in the cytosol. thiazole phosphate synthesis, encoded by unknown genes and GXSPA_RS24805 and GXSPA_RS24800 and GXSPA_RS24810 and unknown gene.
- ATP + Thiamin → ADP + H+ + Thiamin monophosphate in the cytosol. thiamine kinase (EC 2.7.1.89), encoded by GXSPA_RS14195.

Genes: GXSPA_RS24820, 1072568.3.4182_16.peg, 1072568.3.4178.peg, GXSPA_RS10070, GXSPA_RS10075, 1072568.3.685_18.peg, 1072568.3.2384_21.peg, GXSPA_RS24805, GXSPA_RS24800, GXSPA_RS24810, GXSPA_RS14195, GXSPA_RS17180, GXSPA_RS24815, 1072568.3.4181_5.peg